Fatty acid elongation in an organism or community that the file does not name
Subsystem of AAA278O22_SEED_model (joshamilton/Hamilton_acI_2017), a genome-scale metabolic model of an organism or community that the file does not name. It holds 6 reactions and 1 gene.
The model file names no subsystems; reactions are grouped by the subsystem or pathway that their identifiers have in BiGG, VMH, KEGG or MetaCyc, so a group may be only a fragment of its pathway.

reaction | equation | compartment | EC | gene rule | PMID
(S)-3-Hydroxytetradecanoyl-CoA hydro-lyase | (S)-3-Hydroxytetradecanoyl-CoA <-> H2O + (2E)-Tetradecenoyl-CoA | cytosol_0 | 4.2.1.74 | AAA278O22_CDS_2317 | -
(S)-Hydroxydecanoyl-CoA hydro-lyase | (S)-Hydroxydecanoyl-CoA <-> H2O + (2E)-Decenoyl-CoA | cytosol_0 | 4.2.1.74 | AAA278O22_CDS_2317 | -
(S)-3-Hydroxydodecanoyl-CoA hydro-lyase | (S)-3-Hydroxydodecanoyl-CoA <-> (2E)-Dodecenoyl-CoA + H2O | cytosol_0 | 4.2.1.74 | AAA278O22_CDS_2317 | -
(S)-Hydroxyhexanoyl-CoA hydro-lyase | (S)-Hydroxyhexanoyl-CoA <-> H2O + (2E)-Hexenoyl-CoA | cytosol_0 | 4.2.1.74 | AAA278O22_CDS_2317 | -
(S)-3-Hydroxyhexadecanoyl-CoA hydro-lyase | (S)-3-Hydroxyhexadecanoyl-CoA <-> (2E)-Hexadecenoyl-CoA + H2O | cytosol_0 | 4.2.1.74 | AAA278O22_CDS_2317 | -
(S)-Hydroxyoctanoyl-CoA hydro-lyase | (S)-Hydroxyoctanoyl-CoA <-> H2O + (2E)-Octenoyl-CoA | cytosol_0 | 4.2.1.74 | AAA278O22_CDS_2317 | -